# RNA polymerase - Treponema pallidum subsp. pallidum Sea 81-4
KEGG pathway tpas03020
Organism: Treponema pallidum subsp. pallidum Sea 81-4 (Prokaryotes > Bacteria > Spirochaetota > Treponema)
Genes are placed on KEGG's reference pathway by orthology. The organism may not use every step.
Only part of this genome's gene assignments is listed here.
Class: Genetic Information Processing > Transcription

Genes:
  TPSea814_000212: DNA-directed RNA polymerase subunit alpha [K03040; EC 2.7.7.6]
  rpoB (TPSea814_000241): DNA-directed RNA polymerase subunit beta [K03043; EC 2.7.7.6]
  TPSea814_000242: DNA-directed RNA polymerase subunit beta' [K03046; EC 2.7.7.6]
  rpoZ (TPSea814_000701): DNA-directed RNA polymerase subunit omega [K03060; EC 2.7.7.6]
